lane122s000535_bin.1.p (franciscozorrilla/soil_auxo): Valine, leucine and isoleucine degradation
Organism: an organism or community that the file does not name
8 reactions and 4 genes.
The model file names no subsystems; reactions are grouped by the subsystem or pathway that their identifiers have in BiGG, VMH, KEGG or MetaCyc, so a group may be only a fragment of its pathway.

1. 2 Methylprop 2 enoyl CoA  2 Methylbut 2 enoyl CoA (ECOAH9ir), EC 4.2.1.17
   Trans-2-Methylbut-2-enoyl-CoA + H2O → (S)-3-Hydroxy-2-methylbutyryl-CoA  (cytosol)
   Genes: NODE_3_length_388158_cov_155_251432_311

2. 3 hydroxyacyl CoA dehydrogenase  2 Methylacetoacetyl CoA (HACD9), EC 1.1.1.178, 1.1.1.35
   (S)-3-Hydroxy-2-methylbutyryl-CoA + Nicotinamide adenine dinucleotide ⇌ 2-Methyl-3-acetoacetyl-CoA + H+ + Nicotinamide adenine dinucleotide - reduced  (cytosol)

3. 2-Methylacetyl-CoA thiolase (MACCOAT), EC 2.3.1.16, 2.3.1.9
   2-Methyl-3-acetoacetyl-CoA + Coenzyme A → Acetyl-CoA + Propanoyl-CoA  (cytosol)

4. Methylcrotonoyl-CoA carboxylase (MCCC), EC 6.4.1.4
   3-Methylbut-2-enoyl-CoA + ATP + Bicarbonate → 3-Methylglutaconyl-CoA + ADP + H+ + Phosphate  (cytosol)
   Genes: NODE_12_length_130056_cov_136_858723_65

5. Methylglutaconyl-CoA hydratase (MGCH), EC 4.2.1.18
   3-Methylglutaconyl-CoA + H2O ⇌ Hydroxymethylglutaryl CoA  (cytosol)

6. 2-oxoisovalerate dehydrogenase (acylating; 4-methyl-2-oxopentaoate) (OIVD1r), EC 1.2.1.25
   4-Methyl-2-oxopentanoate + Coenzyme A + Nicotinamide adenine dinucleotide ⇌ CO2 + Isovaleryl-CoA + Nicotinamide adenine dinucleotide - reduced  (cytosol)
   Genes: NODE_10_length_152775_cov_135_853921_63 or NODE_12_length_130056_cov_136_858723_69

7. 2-oxoisovalerate dehydrogenase (acylating; 3-methyl-2-oxobutanoate) (OIVD2), EC 1.2.1.25
   3-Methyl-2-oxobutanoate + Coenzyme A + Nicotinamide adenine dinucleotide → CO2 + Isobutyryl-CoA + Nicotinamide adenine dinucleotide - reduced  (cytosol)
   Genes: NODE_10_length_152775_cov_135_853921_63 or NODE_12_length_130056_cov_136_858723_69

8. 2-oxoisovalerate dehydrogenase (acylating; 3-methyl-2-oxopentanoate) (OIVD3), EC 1.2.1.25
   (S)-3-Methyl-2-oxopentanoate + Coenzyme A + Nicotinamide adenine dinucleotide → 2-Methylbutanoyl-CoA + CO2 + Nicotinamide adenine dinucleotide - reduced  (cytosol)
   Genes: NODE_10_length_152775_cov_135_853921_63 or NODE_12_length_130056_cov_136_858723_69

Genes: NODE_3_length_388158_cov_155_251432_311, NODE_12_length_130056_cov_136_858723_65, NODE_10_length_152775_cov_135_853921_63, NODE_12_length_130056_cov_136_858723_69